450.90 (emmamglass/PATHGENN): One carbon pool by folate
Organism: Legionella longbeachae
12 reactions and 13 genes.
The model file names no subsystems; reactions are grouped by the subsystem or pathway that their identifiers have in BiGG, VMH, KEGG or MetaCyc, so a group may be only a fragment of its pathway.
Gene identifiers with a prefix, such as srb:P148_SR1C001G0826, appear to be sequence matches in KEGG and can belong to other species.

1. 10-Formyltetrahydrofolate:L-methionyl-tRNA N-formyltransferase (rxn30128_c), EC 2.1.2.9
   10-Formyltetrahydrofolate + L-Methionyl-tRNA ⇌ Tetrahydrofolate + N-Formylmethionyl-tRNA + H+  (cytosol)
   Genes: srb:P148_SR1C001G0826 or ean:Eab7_1776 or pcp:JM49_08385 or exm:U719_10860 or llo:LLO_0629

2. 5,6,7,8-Tetrahydrofolate:Nadp+ Oxidoreductase (rxn12649_c), EC 1.5.1.3
   Folate + 2 NADPH + 2 H+ ⇌ 2 NADP + Tetrahydrofolate  (cytosol)
   Genes: this:HZT40_08735 or dat:HRM2_08780 or llo:LLO_0470

3. 5,6,7,8-tetrahydrofolate:NADP+ oxidoreductase (rxn30104_c), EC 1.5.1.3
   NADP + Tetrahydrofolate ⇌ NADPH + H+ + Dihydrofolate  (cytosol)
   Genes: this:HZT40_08735 or dat:HRM2_08780 or llo:LLO_0470

4. Dihydrofolate:NAD+ oxidoreductase (rxn01601_c), EC 1.5.1.3
   Dihydrofolate + NAD ⇌ NADH + H+ + Folate  (cytosol)
   Genes: this:HZT40_08735 or dat:HRM2_08780 or llo:LLO_0470

5. 5,6,7,8-Tetrahydrofolate:NAD+ oxidoreductase (rxn14120_c), EC 1.5.1.3
   2 NAD + Tetrahydrofolate ⇌ 2 NADH + 2 H+ + Folate  (cytosol)
   Genes: this:HZT40_08735 or dat:HRM2_08780 or llo:LLO_0470

6. Dihydrofolate:NADP+ oxidoreductase (rxn01602_c), EC 1.5.1.3
   NADP + Dihydrofolate ⇌ NADPH + H+ + Folate  (cytosol)
   Genes: this:HZT40_08735 or dat:HRM2_08780 or llo:LLO_0470

7. 5,6,7,8-Tetrahydrofolate:NAD+ oxidoreductase (rxn32434_c), EC 1.5.1.3
   NADH + H+ + Dihydrofolate ⇌ NAD + Tetrahydrofolate  (cytosol)
   Genes: this:HZT40_08735 or dat:HRM2_08780 or llo:LLO_0470

8. N2-Formyl-N1-(5-phospho-D-ribosyl)glycinamide formyltransferase (rxn35343_c), EC 2.1.2.2
   2 H+ + Tetrahydrofolate + N-Formyl-GAR ⇌ GAR + H2O + 5-10-Methenyltetrahydrofolate  (cytosol)
   Genes: llo:LLO_3280

9. Methenyltetrahydrofolate Cyclohydrolase (rxn35246_c), EC 3.5.4.9
   H+ + 10-Formyltetrahydrofolate ⇌ H2O + 5-10-Methenyltetrahydrofolate  (cytosol)
   Genes: llo:LLO_1166

10. Methylenetetrahydrofolate Dehydrogenase (Nadp+) (rxn32777_c), EC 1.5.1.5
   NADPH + 5-10-Methenyltetrahydrofolate ⇌ NADP + 5-10-Methylenetetrahydrofolate  (cytosol)
   Genes: llo:LLO_1166

11. RXN-6321 (rxn24149_c), EC 2.1.2.10
   5-Formyltetrahydrofolate + H+ → 5-10-Methenyltetrahydrofolate + H2O  (cytosol)
   Genes: llo:LLO_3293

12. 5-Formyltetrahydrofolate Cyclo-Ligase (rxn32228_c), EC 6.3.3.2
   ATP + 5-Formyltetrahydrofolate → ADP + Phosphate + 5-10-Methenyltetrahydrofolate  (cytosol)
   Genes: lpil:LIP_0154 or llo:LLO_2733

Genes: srb:P148_SR1C001G0826, ean:Eab7_1776, pcp:JM49_08385, exm:U719_10860, llo:LLO_0629, llo:LLO_3293, this:HZT40_08735, dat:HRM2_08780, llo:LLO_0470, lpil:LIP_0154, llo:LLO_2733, llo:LLO_1166, llo:LLO_3280